Primary bile acid biosynthesis in Clostridioides difficile R20291
Subsystem of Clostridium difficile R20291 (csbl/Jenior_CdifficileGENRE_2021), a genome-scale metabolic model of Clostridioides difficile R20291. It holds 6 reactions and 25 genes.
The model file names no subsystems; reactions are grouped by the subsystem or pathway that their identifiers have in BiGG, VMH, KEGG or MetaCyc, so a group may be only a fragment of its pathway.

1. chenodeoxycholoyltaurine amidohydrolase (rxn02796_c), EC 3.5.1.24, 3.5.1.74
   H2O + Taurochenodeoxycholate <-> Taurine + Chenodiol  (cytosol)
   Genes: 645463.3.peg.1562 or 645463.3.peg.955 or 645463.3.peg.956 or 645463.3.peg.957 or 645463.3.peg.969 or 645463.3.peg.118 or 645463.3.peg.1223 or 645463.3.peg.1947 or 645463.3.peg.2238 or 645463.3.peg.2242 or 645463.3.peg.2446 or 645463.3.peg.2784 or 645463.3.peg.2808 or 645463.3.peg.2831 or 645463.3.peg.2833 or 645463.3.peg.2835 or 645463.3.peg.2837 or 645463.3.peg.2840 or 645463.3.peg.2841 or 645463.3.peg.2842 or 645463.3.peg.2845 or 645463.3.peg.1562 or 645463.3.peg.3237 or 645463.3.peg.773 or 645463.3.peg.3485

2. Taurocholate amidohydrolase (rxn02015_c), EC 3.5.1.24
   H2O + Taurocholate <-> Taurine + Cholate  (cytosol)
   Genes: 645463.3.peg.1562 or 645463.3.peg.955 or 645463.3.peg.956 or 645463.3.peg.957 or 645463.3.peg.969 or 645463.3.peg.118 or 645463.3.peg.1223 or 645463.3.peg.1947 or 645463.3.peg.2238 or 645463.3.peg.2242 or 645463.3.peg.2446 or 645463.3.peg.2784 or 645463.3.peg.2808 or 645463.3.peg.2831 or 645463.3.peg.2833 or 645463.3.peg.2835 or 645463.3.peg.2837 or 645463.3.peg.2840 or 645463.3.peg.2841 or 645463.3.peg.2842 or 645463.3.peg.2845 or 645463.3.peg.1562 or 645463.3.peg.3237 or 645463.3.peg.773 or 645463.3.peg.3485

3. Glycocholate amidohydrolase (rxn04068_c), EC 3.5.1.24
   H2O + Glycocholate <-> Glycine + Cholate  (cytosol)
   Genes: 645463.3.peg.1562 or 645463.3.peg.955 or 645463.3.peg.956 or 645463.3.peg.957 or 645463.3.peg.969 or 645463.3.peg.118 or 645463.3.peg.1223 or 645463.3.peg.1947 or 645463.3.peg.2238 or 645463.3.peg.2242 or 645463.3.peg.2446 or 645463.3.peg.2784 or 645463.3.peg.2808 or 645463.3.peg.2831 or 645463.3.peg.2833 or 645463.3.peg.2835 or 645463.3.peg.2837 or 645463.3.peg.2840 or 645463.3.peg.2841 or 645463.3.peg.2842 or 645463.3.peg.2845 or 645463.3.peg.1562 or 645463.3.peg.3237 or 645463.3.peg.773 or 645463.3.peg.3485

4. Glycochenodeoxycholate amidohydrolase (rxn02795_c), EC 3.5.1.24
   H2O + Glycochenodeoxycholate <-> Glycine + Chenodiol  (cytosol)
   Genes: 645463.3.peg.1562 or 645463.3.peg.955 or 645463.3.peg.956 or 645463.3.peg.957 or 645463.3.peg.969 or 645463.3.peg.118 or 645463.3.peg.1223 or 645463.3.peg.1947 or 645463.3.peg.2238 or 645463.3.peg.2242 or 645463.3.peg.2446 or 645463.3.peg.2784 or 645463.3.peg.2808 or 645463.3.peg.2831 or 645463.3.peg.2833 or 645463.3.peg.2835 or 645463.3.peg.2837 or 645463.3.peg.2840 or 645463.3.peg.2841 or 645463.3.peg.2842 or 645463.3.peg.2845 or 645463.3.peg.1562 or 645463.3.peg.3237 or 645463.3.peg.773 or 645463.3.peg.3485

5. 3alpha,7alpha,12alpha-trihydroxy-5beta-cholanoyl-CoA:propanoyl-CoA C-acyltransferase (rxn02639_c), EC 2.3.1.176
   Propionyl-CoA + Choloyl-CoA <-> CoA + 3alpha,7alpha,12alpha-Trihydroxy-5beta-24-oxocholestanoyl-CoA  (cytosol)
   Genes: 645463.3.peg.1668

6. Propanoyl-CoA:acetyl-CoA C-acyltransferase (rxn14138_c), EC 2.3.1.176
   Propionyl-CoA + Chenodeoxycholoyl-CoA <-> CoA + 3alpha,7alpha-Dihydroxy-5beta-24-oxocholestanoyl-CoA  (cytosol)
   Genes: 645463.3.peg.1668

Genes: 645463.3.peg.1562, 645463.3.peg.955, 645463.3.peg.956, 645463.3.peg.957, 645463.3.peg.969, 645463.3.peg.118, 645463.3.peg.1223, 645463.3.peg.1947, 645463.3.peg.2238, 645463.3.peg.2242, 645463.3.peg.2446, 645463.3.peg.2784, 645463.3.peg.2808, 645463.3.peg.2831, 645463.3.peg.2833, 645463.3.peg.2835, 645463.3.peg.2837, 645463.3.peg.2840, 645463.3.peg.2841, 645463.3.peg.2842, 645463.3.peg.2845, 645463.3.peg.3237, 645463.3.peg.773, 645463.3.peg.3485, 645463.3.peg.1668